AGORA2 Escherichia coli 2875150: Methionine and cysteine metabolism
Organism: Escherichia coli 2875150
30 reactions and 43 genes.

1. homoserine O-succinyltransferase (HSST), EC 2.3.1.46
   L-homoserine + Succinyl-CoA -> CoA + O-Succinyl-L-homoserine  (cytosol)
   Genes: 1116036.3.4837.peg

2. O-succinylhomoserine lyase reversible (SHSL1r), EC 4.2.99.9
   L-cysteine + O-Succinyl-L-homoserine <-> L-cystathionine + H+ + Succinate  (cytosol)
   Genes: WP_001295694.1 or EC2875150_RS02645

3. cystathionine b-lyase (CYSTL), EC 4.4.1.8
   L-cystathionine + H2O -> L-homocysteine + Ammonium + Pyruvate  (cytosol)
   Genes: 1116036.3.3817_18.peg

4. Adenosylhomocysteinase (AHC), EC 3.3.1.1
   S-Adenosyl-L-homocysteine + H2O <-> Adenosine + L-homocysteine  (cytosol)
   Genes: WP_000891621.1 or WP_001007155.1

5. Cystathionine Beta-Synthase (CYSTS), EC 4.2.1.22
   L-homocysteine + L-serine -> L-cystathionine + H2O  (cytosol)
   Genes: 1116036.3.3152_5.peg or 1116036.3.3158_7.peg

6. Methionine Synthase (METS), EC 2.1.1.13
   5-Methyltetrahydrofolate + L-homocysteine -> H+ + L-methionine + 5,6,7,8-Tetrahydrofolate  (cytosol)
   Genes: 1116036.3.4845.peg

7. Methionine Adenosyltransferase (METAT), EC 2.5.1.6
   ATP + H2O + L-methionine -> S-Adenosyl-L-methionine + phosphate + Diphosphate  (cytosol)
   Genes: EC2875150_RS29825 or EC2875150_RS07680 or WP_071597965.1

8. Methyltransferase (5MTHCYST), EC 2.1.1.-
   5 Methyltetrahydropteroyltri L glutamate + S-Adenosyl-L-homocysteine + H+ <-> S-Adenosyl-L-methionine + Tetrahydropteroyltri L glutamate  (cytosol)
   Genes: WP_001401390.1 or EC2875150_RS03170

9. S-adenosyl-L-methionine:(S)-coclaurine-N-methyltransferase (AMETCMT)
   S-Adenosyl-L-methionine + (S)-Coclaurine <-> S-Adenosyl-L-homocysteine + H+ + (S)-N-Methylcoclaurine  (cytosol)
   Genes: WP_032269182.1 or EC2875150_RS14170

10. S-adenosylhomocysteine nucleosidase reversible (AHCYSNS_r), EC 3.2.2.9
   S-Adenosyl-L-homocysteine + H2O <-> Adenine + S-Ribosyl-L-homocysteine  (cytosol)
   Genes: EC2875150_RS21535 and EC2875150_RS21535

11. S-ribosylhomocysteine cleavage enzyme (RHCCE), EC 4.4.1.21
   S-Ribosyl-L-homocysteine -> 4,5-dihydroxy-2,3-pentanedione + L-homocysteine  (cytosol)
   Genes: EC2875150_RS08790 or WP_001130211.1

12. 5 methyltetrahydropteroyltriglutamate homocysteine S methyltransferase (MTHPTGHM), EC 2.1.1.14
   5 Methyltetrahydropteroyltri L glutamate + L-homocysteine -> L-methionine + Tetrahydropteroyltri L glutamate  (cytosol)
   Genes: 1116036.3.4634_18.peg

13. methionine g lyase (METGL), EC 4.4.1.11
   H2O + L-methionine -> 2-Oxobutanoate + Methanethiol + Ammonium  (cytosol)
   Genes: EC2875150_RS12310

14. O-succinylhomoserine lyase (elimination), reversible (SHSL4r), EC 4.2.99.9
   H2O + O-Succinyl-L-homoserine <-> 2-Oxobutanoate + H+ + Ammonium + Succinate  (cytosol)
   Genes: WP_001295694.1 or EC2875150_RS02645

15. L-methionine methanethiol-lyase (METML)
   L-methionine <-> 2-Aminobut-2-enoate + Methanethiol  (cytosol)
   Genes: EC2875150_RS12310

16. L-methionine-S-oxide reductase, reversible (METSOXR1r), EC 1.8.4.13, 1.8.4.14
   L-Methionine Sulfoxide + Reduced thioredoxin <-> H2O + L-methionine + Oxidized thioredoxin  (cytosol)
   Genes: EC2875150_RS01185

17. cysteine synthase (Thiosulfate) (CYSS3r), EC 2.5.1.47
   O-Acetyl-L-serine + Reduced thioredoxin + thiosulfate(2-) <-> Acetate + L-cysteine + H+ + Sulfite + Oxidized thioredoxin  (cytosol)
   Genes: EC2875150_RS09880

18. Cysteine Desulfhydrase (CYSDS), EC 4.4.1.1
   L-cysteine + H2O -> Hydrogen sulfide + Ammonium + Pyruvate  (cytosol)
   Genes: EC2875150_RS06895 or WP_000763931.1

19. cysteine synthase (CYSS), EC 2.5.1.47
   O-Acetyl-L-serine + Hydrogen sulfide -> Acetate + L-cysteine + H+  (cytosol)
   Genes: 1116036.3.3152_5.peg or 1116036.3.3158_7.peg

20. Cysteine Transaminase (CYSTA), EC 2.6.1.1, 2.6.1.3
   2-Oxoglutarate + L-cysteine <-> L-glutamate + 3-mercaptopyruvate  (cytosol)
   Genes: WP_001406305.1

21. 2-keto-4-methylthiobutyrate transamination (UNK3), EC 2.6.1.5, 2.6.1.57
   2-keto-4-methylthiobutyrate + L-glutamate -> 2-Oxoglutarate + L-methionine  (cytosol)
   Genes: EC2875150_RS19560

22. 3-Mercaptopyruvate:Cyanide Sulfurtransferase (HMR_6515), EC 2.8.1.2
   3-mercaptopyruvate + Sulfite -> Pyruvate + thiosulfate(2-)  (cytosol)
   Genes: EC2875150_RS18455 or WP_000951213.1

23. 3-sulfolactate bisulfite-lyase (SLBSL)
   3-Sulfolactate <-> H+ + Pyruvate + Sulfite  (cytosol)
   Genes: EC2875150_RS13705 or WP_001237796.1

24. 3-Mercaptolactate:NAD+ Oxidoreductase (MCLOR), EC 1.1.1.27
   3-Mercaptolactate + NAD+ <-> H+ + 3-mercaptopyruvate + NADH  (cytosol)
   Genes: EC2875150_RS04290

25. 3-Mercaptopyruvate Sulfurtransferase (MCPST), EC 2.8.1.2
   hydrogen cyanide + 3-mercaptopyruvate -> H+ + Pyruvate + thiocyanate  (cytosol)
   Genes: WP_000951213.1 or EC2875150_RS18455

26. O-Acetyl-L-homoserine succinate-lyase (adding cysteine) (METB1), EC 2.5.1.48
   O-Acetyl-L-homoserine + L-cysteine -> Acetate + L-cystathionine + H+  (cytosol)
   Genes: 1116036.3.4754.peg

27. S-adenosyl-L-methionine:S-adenosyl-L-methionine 3-amino-3-carboxypropyltransferase (AMTH3A3CPT)
   3 S-Adenosyl-L-methionine <-> 3 5-Methylthioadenosine + 4 H+ + Nicotianamine  (cytosol)
   Genes: EC2875150_RS09880

28. RE3009C
   Phosphoadenosine phosphosulfate + Reduced thioredoxin -> 2 H+ + adenosine 3,5-bismonophosphate(4-) + Sulfite + Oxidized thioredoxin  (cytosol)
   Genes: (EC2875150_RS08435 and unknown gene) or (WP_000213028.1 or WP_001405232.1 or WP_001404938.1)

29. Serine acetyltransferase (EC 2.3.1.30) (SERATi)
   Acetyl-CoA + L-serine -> O-Acetyl-L-serine + CoA  (cytosol)
   Genes: 1116036.3.4392_1.peg or 1116036.3.750_4.peg

30. L-Serine Ammonia-Lyase Ec:4.3.1.17 (r0060)
   L-serine -> Ammonium + Pyruvate  (cytosol)
   Genes: WP_000624298.1 or ((EC2875150_RS06370 or EC2875150_RS08270 or EC2875150_RS12805) and (EC2875150_RS06370 or EC2875150_RS12805 or EC2875150_RS08270))

Genes: WP_001401390.1, EC2875150_RS03170, WP_000891621.1, WP_001007155.1, EC2875150_RS21535, WP_032269182.1, EC2875150_RS14170, EC2875150_RS09880, EC2875150_RS06895, WP_000763931.1, 1116036.3.3152_5.peg, 1116036.3.3158_7.peg, WP_001406305.1, 1116036.3.3817_18.peg, EC2875150_RS18455, WP_000951213.1, 1116036.3.4837.peg, EC2875150_RS04290, EC2875150_RS29825, EC2875150_RS07680, WP_071597965.1, 1116036.3.4754.peg, EC2875150_RS12310, 1116036.3.4845.peg, EC2875150_RS01185, 1116036.3.4634_18.peg, EC2875150_RS08435, WP_000213028.1, WP_001405232.1, WP_001404938.1, EC2875150_RS08790, WP_001130211.1, 1116036.3.4392_1.peg, 1116036.3.750_4.peg, WP_001295694.1, EC2875150_RS02645, EC2875150_RS13705, WP_001237796.1, EC2875150_RS19560, WP_000624298.1, EC2875150_RS06370, EC2875150_RS08270, EC2875150_RS12805